Urea cycle in Escherichia coli KTE37
Subsystem of AGORA2 Escherichia coli KTE37, a genome-scale metabolic model of Escherichia coli KTE37, version 2.01. It holds 9 reactions and 19 genes.

reaction | equation | compartment | EC | gene rule | PMID
N-acetylglutamate synthase | Acetyl-CoA + L-glutamate => N-acetyl-L-glutamate(2-) + CoA + H+ | cytosol | 2.3.1.1 | 1169354.3.3657_1.peg | -
Acetylornithine deacetylase, reversible | N(2)-acetyl-L-ornithine + H2O <=> Acetate + Ornithine | cytosol | 3.5.1.14, 3.5.1.16 | 1169354.3.1445_14.peg or 1169354.3.1874_10.peg or 1169354.3.3473_14.peg or 1169354.3.4341_8.peg | -
Glycine Amidinotransferase, Cytosolic | L-arginine + Glycine <=> guanidinoacetic acid + Ornithine | cytosol | 2.1.4.1 | WG5_RS17510 or WG5_RS00885 or WG5_RS25425 or WG5_RS11300 | -
ornithine carbamoyltransferase | Carbamoyl phosphate + Ornithine <=> L-citrulline + H+ + phosphate | cytosol | 2.1.3.3 | 1169354.3.5423_21.peg | -
Ornithine Decarboxylase | H+ + Ornithine => CO2 + Putrescine | cytosol | 4.1.1.17 | (WP_000839808.1 or WG5_RS11950 or WP_001571111.1 or WG5_RS22990) or (WP_001120724.1 or WG5_RS23610) | -
Spermidine Synthase | S-Adenosylmethioninamine + Putrescine => 5-Methylthioadenosine + H+ + Spermidine | cytosol | 2.5.1.16 | WG5_RS24845 | -
N-acetyl-g-glutamyl-phosphate reductase | 2-acetamido-5-oxopentanoate + NADP+ + phosphate <=> N-acetyl-L-gamma-glutamyl phosphate(3-) + H+ + NADPH | cytosol | 1.2.1.38 | 1169354.3.5034_5.peg | -
L-Glutamate 5-Semialdehyde Dehydratase (Spontaneous) | L-Glutamate 5-semialdehyde => 1-Pyrroline-5-carboxylate + H2O + H+ | cytosol | - | - | -
L-Glutamine:Pyruvate Aminotransferase | L-glutamine + Pyruvate => 2-oxoglutaramate + L-alanine | cytosol | 2.6.1.15 | WP_000069209.1 | -